Tyrosine metabolism in an organism or community that the file does not name
Subsystem of 352 (emmaatlls/git_repository_emma), a genome-scale metabolic model of an organism or community that the file does not name. It holds 6 reactions and 11 genes.
The model file names no subsystems; reactions are grouped by the subsystem or pathway that their identifiers have in BiGG, VMH, KEGG or MetaCyc, so a group may be only a fragment of its pathway.

1. 4 Hydroxyphenylpyruvateoxygen oxidoreductase (34HPPOR), EC 1.13.11.27
   3-(4-Hydroxyphenyl)pyruvate + O2 → CO2 + Homogentisate  (cytosol)
   Genes: HDIOOA_03413

2. Homogentisateoxygen 1 2 oxidoreductase  decyclizing (HGNTOR), EC 1.13.11.5
   Homogentisate + O2 → 4 Maleylacetoacetate + H+  (cytosol)
   Genes: HDIOOA_00327

3. Maleylacetoacetate isomerase (MACACI), EC 5.2.1.2
   4 Maleylacetoacetate → 4 Fumarylacetoacetate  (cytosol)
   Genes: HDIOOA_01637 or HDIOOA_03864 or HDIOOA_04252 or HDIOOA_04891

4. Fumarylacetoacetase (FUMAC), EC 3.7.1.2
   4 Fumarylacetoacetate + H2O → Acetoacetate + Fumarate + H+  (cytosol)
   Genes: HDIOOA_00328

5. 2-hydroxyhepta-2,4-diene-1,7-dioate isomerase (HHDDI)
   2-Hydroxyhepta-2-4-dienedioate ⇌ 2-Oxohept-3-ene-1,7-dioate  (cytosol)
   Genes: HDIOOA_03814 or HDIOOA_04206 or HDIOOA_04479

6. 2-oxo-hept-3-ene-1,7-dioate hydratase (OHEDH), EC 4.2.1.-
   2-Oxohept-3-ene-1,7-dioate + H2O → 2,4-Dihydroxyhept-2-enedioate  (cytosol)
   Genes: HDIOOA_04361